ethanol degradation IV in an organism or community that the file does not name
Subsystem of filtered-Reactions.tbl (DriesClose/Validation-PaRMMoSaHN), a genome-scale metabolic model of an organism or community that the file does not name. It holds 27 reactions and 1 gene.

reaction | equation | compartment | EC | gene rule | PMID
rxn00196_c0: 2,5-dioxopentanoate:NADP+ 5-oxidoreductase | H2O + NADP + 2,5-Dioxopentanoate ⇌ 2 H+ + 2-Oxoglutarate + NADPH | cytosol | 1.2.1.3, 1.1.1.70 | KDHFCO_12640 | -
rxn00506_c0: Acetaldehyde:NAD+ oxidoreductase | H2O + NAD + Acetaldehyde → 2 H+ + NADH + Acetate | cytosol | 1.2.1.3, 1.1.1.70 | KDHFCO_12640 | -
rxn00175_c0: Acetate:CoA ligase (AMP-forming) | ATP + CoA + Acetate → PPi + H+ + AMP + Acetyl-CoA | cytosol | 6.2.1.1 | - | -
rxn00226_c0: ATP:acetate adenylyltransferase | ATP + Acetate → PPi + Acetyl adenylate | cytosol | 6.2.1.1 | - | -
rxn00176_c0: acetyl adenylate:CoA acetyltransferase | CoA + Acetyl adenylate → H+ + AMP + Acetyl-CoA | cytosol | 6.2.1.1 | - | -
rxn00653_c0: 3-aminopropanal:NAD+ oxidoreductase | 2 H+ + NADH + beta-Alanine ⇌ H2O + NAD + 3-Aminopropanal | cytosol | 1.2.1.3, 1.1.1.70 | KDHFCO_12640 | -
rxn01286_c0: D-Glyceraldehyde:NAD+ oxidoreductase | H2O + NAD + D-Glyceraldehyde → 2 H+ + NADH + Glycerate | cytosol | 1.2.1.3, 1.1.1.70 | KDHFCO_12640 | -
rxn01459_c0: 4-Aminobutyraldehyde:NAD+ oxidoreductase | H2O + NADP + 4-Aminobutanal → 2 H+ + NADPH + GABA | cytosol | 1.2.1.3, 1.1.1.70 | KDHFCO_12640 | -
rxn01851_c0: 4-aminobutanal:NAD+ 1-oxidoreductase | H2O + NAD + 4-Aminobutanal → 2 H+ + NADH + GABA | cytosol | 1.2.1.3, 1.1.1.70 | KDHFCO_12640 | -
rxn01937_c0: Indole-3-acetaldehyde:NAD+ oxidoreductase | H2O + NAD + Indoleacetaldehyde ⇌ 2 H+ + NADH + Indoleacetate | cytosol | 1.2.1.3, 1.1.1.70 | KDHFCO_12640 | -
rxn02106_c0: 2-Propyn-1-al:NAD+ oxidoreductase | H2O + NAD + 2-Propyn-1-al ⇌ 2 H+ + NADH + Propynoate | cytosol | 1.2.1.3, 1.1.1.70 | KDHFCO_12640 | -
rxn02122_c0: D-Glucuronolactone:NAD+ oxidoreductase | 2 H2O + NAD + Glucurone → 3 H+ + NADH + D-Glucarate | cytosol | 1.2.1.3, 1.1.1.70 | KDHFCO_12640 | -
rxn02350_c0: 4-Trimethylammoniobutanal:NAD+ 1-oxidoreductase | H2O + NAD + 4-Trimethylammoniobutanal ⇌ 2 H+ + NADH + gamma-butyrobetaine | cytosol | 1.2.1.3, 1.1.1.70 | KDHFCO_12640 | -
rxn02364_c0: 3,4-Dihydroxyphenylacetaldehyde:NAD+ oxidoreductase | H2O + NAD + Protocatechuatealdehyde ⇌ 2 H+ + NADH + Homoprotocatechuate | cytosol | 1.2.1.3, 1.1.1.70 | KDHFCO_12640 | -
rxn02729_c0: (S)-Methylmalonate semialdehyde:NAD+ oxidoreductase | H2O + NAD + 3-Oxo-2-methylpropanoate ⇌ 2 H+ + NADH + Methylmalonate | cytosol | 1.2.1.3, 1.1.1.70 | KDHFCO_12640 | -
rxn02853_c0: Imidazole acetaldehyde:NAD+ oxidoreductase | H2O + NAD + Imidazole acetaldehyde ⇌ 2 H+ + NADH + 4-Imidazoleacetate | cytosol | 1.2.1.3, 1.1.1.70 | KDHFCO_12640 | -
rxn03106_c0: 3alpha,7alpha-Dihydroxy-5beta-cholestan-26-al:NAD+ oxidoreductase | H2O + NAD + 3alpha,7alpha-Dihydroxy-5beta-cholestan-26-al ⇌ 2 H+ + NADH + 3alpha,7alpha-Dihydroxy-5beta-cholestanate | cytosol | 1.2.1.3, 1.1.1.70 | KDHFCO_12640 | -
rxn03335_c0: 3,4-Dihydroxymandelaldehyde:NAD+ oxidoreductase | H2O + NAD + 3,4-Dihydroxymandelaldehyde ⇌ 2 H+ + NADH + Dihydroxymandelic acid | cytosol | 1.2.1.3, 1.1.1.70 | KDHFCO_12640 | -
rxn03343_c0: 3-Methoxy-4-hydroxyphenylglycolaldehyde:NAD+ oxidoreductase | H2O + NAD + 3-Methoxy-4-hydroxyphenylglycolaldehyde ⇌ 2 H+ + NADH + Vanillylmandelic acid | cytosol | 1.2.1.3, 1.1.1.70 | KDHFCO_12640 | -
rxn03354_c0: 5-Hydroxyindoleacetaldehyde:NAD+ oxidoreductase | H2O + NAD + 5-Hydroxyindoleacetaldehyde ⇌ 2 H+ + NADH + 5-Hydroxyindoleacetate | cytosol | 1.2.1.3, 1.1.1.70 | KDHFCO_12640 | -
rxn03423_c0: N4-Acetylaminobutanal:NAD+ oxidoreductase | H2O + NAD + N4-Acetylaminobutanal ⇌ 2 H+ + NADH + 4-Acetamidobutanoate | cytosol | 1.2.1.3, 1.1.1.70 | KDHFCO_12640 | -
rxn03598_c0: Chloroacetaldehyde:NAD+ oxidoreductase | H2O + NAD + 2-Chloroethanal ⇌ 2 H+ + NADH + Chloroacetic acid | cytosol | 1.2.1.3, 1.1.1.70 | KDHFCO_12640 | -
rxn04234_c0: Aldehyde:NAD+ oxidoreductase | H2O + NAD + Perillaldehyde ⇌ 2 H+ + NADH + Perillic acid | cytosol | 1.2.1.3, 1.1.1.70 | KDHFCO_12640 | -
rxn09975_c0: 1-octanal dehydrogenase (NAD+) | H2O + NAD + octanal ⇌ 2 H+ + NADH + octanoate | cytosol | 1.2.1.3, 1.1.1.70 | KDHFCO_12640 | -
rxn31363_c0: aldehyde dehydrogenase, putative / antiquitin, putative | H2O + NADP + Acetaldehyde → 2 H+ + NADPH + Acetate | cytosol | 1.2.1.3, 1.1.1.70 | KDHFCO_12640 | -
rxn33160_c0: 3-Butyn-1-al:NAD+ oxidoreductase | H2O + NAD + 3-Butyn-1-al ⇌ 2 H+ + NADH + 3-Butynoate | cytosol | 1.2.1.3, 1.1.1.70 | KDHFCO_12640 | -
rxn38862_c0: ALDEHYDE DEHYDROGENASE | H2O + NAD + 2-Oxopropanal → 2 H+ + Pyruvate + NADH | cytosol | 1.2.1.3, 1.1.1.70 | KDHFCO_12640 | -